Amino sugar and nucleotide sugar metabolism in Pseudomonas aeruginosa
Subsystem of Pseudomonas_aeruginosa_H27930_SEED_model (liaochen1988/Source_code_for_Pseudomonas_Metabolomics_Paper), a genome-scale metabolic model of Pseudomonas aeruginosa. It holds 10 reactions and 10 genes.
The model file names no subsystems; reactions are grouped by the subsystem or pathway that their identifiers have in BiGG, VMH, KEGG or MetaCyc, so a group may be only a fragment of its pathway.

reaction | equation | compartment | EC | gene rule | PMID
CDPglucose 4,6-hydro-lyase | CDP-glucose -> H2O + CDP-4-dehydro-6-deoxy-D-glucose | cytosol_0 | 4.2.1.45 | fig|287.6617.peg.5662 | -
N-Acetyl-D-glucosamine-6-phosphate amidohydrolase | H2O + N-Acetyl-D-glucosamine 6-phosphate <-> Acetate + D-Glucosamine phosphate | cytosol_0 | 3.5.1.25 | fig|287.6617.peg.1286 | -
D glucosamine 6 phosphate aminohydrolase ketol isomerizing | H2O + D-Glucosamine phosphate -> NH3 + D-fructose-6-phosphate | cytosol_0 | 3.5.99.6 | fig|287.6617.peg.1285 | -
D-Glucosamine 1-phosphate 1,6-phosphomutase | D-Glucosamine1-phosphate <-> D-Glucosamine phosphate | cytosol_0 | 5.4.2.10 | fig|287.6617.peg.5295 | -
N-Acetyl-D-glucosamine 6-phosphate 2-epimerase | N-Acetyl-D-glucosamine 6-phosphate <-> N-Acetylmannosamine 6-phosphate | cytosol_0 | 5.1.3.9 | fig|287.6617.peg.4094 | -
UDP-N-acetylmuramate:NADP+ oxidoreductase | NADP + UDP-MurNAc <-> NADPH + H+ + UDP-N-acetylglucosamine enolpyruvate | cytosol_0 | 1.1.1.158, 1.3.1.98 | fig|287.6617.peg.2077 | -
Phosphoenolpyruvate UDP N acetyl D glucosamine 1 carboxyvinyl transferase | UDP-N-acetylglucosamine + Phosphoenolpyruvate <-> Phosphate + UDP-N-acetylglucosamine enolpyruvate | cytosol_0 | 2.5.1.7 | fig|287.6617.peg.4841 | -
Acetyl-CoA:D-glucosamine-1-phosphate N-acetyltransferase | Acetyl-CoA + D-Glucosamine1-phosphate -> CoA + H+ + N-Acetyl-D-glucosamine1-phosphate | cytosol_0 | 2.3.1.157 | fig|287.6617.peg.6139 and fig|287.6617.peg.6139 | -
UTP:N-acetyl-alpha-D-glucosamine-1-phosphate uridylyltransferase | UTP + N-Acetyl-D-glucosamine1-phosphate <-> PPi + UDP-N-acetylglucosamine | cytosol_0 | 2.7.7.23 | fig|287.6617.peg.6139 and fig|287.6617.peg.6139 | -
UDP-N-acetyl-D-glucosamine 4-epimerase | UDP-N-acetylglucosamine <-> UDP-N-acetyl-D-galactosamine | cytosol_0 | 5.1.3.2, 5.1.3.7 | fig|287.6617.peg.1904 or fig|287.6617.peg.914 | -

Genes: fig|287.6617.peg.5662, fig|287.6617.peg.1904, fig|287.6617.peg.914, fig|287.6617.peg.1286, fig|287.6617.peg.1285, fig|287.6617.peg.4094, fig|287.6617.peg.2077, fig|287.6617.peg.4841, fig|287.6617.peg.6139, fig|287.6617.peg.5295